One subsystem of Gut microbiome atlas model msp_0037, a genome-scale metabolic model of Bacteroides salyersiae (metagenomic species pangenome msp_0037): 7 reactions.
The model file names no subsystems; reactions are grouped by the subsystem or pathway that their identifiers have in BiGG, VMH, KEGG or MetaCyc, so a group may be only a fragment of its pathway.

1. 4-Hydroxy-4-carboxymethyl-2-oxoglutarate pyruvate-lyase, EC 4.1.3.17
   4-Carboxy-4-hydroxy-2-oxoadipate => Pyruvate + Oxaloacetate  (cytosol)

2. 4-Hydroxy-4-methyl-2-oxoglutarate pyruvate-lyase, EC 4.1.3.17
   2 Pyruvate => Parapyruvate  (cytosol)

3. 4-Carboxymuconolactone carboxy-lyase, EC 4.1.1.44
   H+ + 4-Carboxymuconolactone <=> CO2 + 3-oxoadipate-enol-lactone  (cytosol)

4. 4-Carboxymethylbut-3-en-4-olide enol-lactonohydrolase, EC 3.1.1.24
   H2O + 3-oxoadipate-enol-lactone => H+ + 3-Oxoadipate  (cytosol)

5. 2-Hydroxy-2-hydropyrone-4,6-dicarboxylate:NAD+ 6-oxidoreductase, EC 1.2.1.45
   NAD + 2-Hydroxy-2-hydropyrone-4,6-dicarboxylate => NADH + H+ + 2-Pyrone-4,6-dicarboxylate  (cytosol)

6. 2-Hydroxy-2-hydropyrone-4,6-dicarboxylate:NADP+ 6-oxidoreductase, EC 1.2.1.45
   NADP + 2-Hydroxy-2-hydropyrone-4,6-dicarboxylate <=> NADPH + H+ + 2-Pyrone-4,6-dicarboxylate  (cytosol)

7. 2-Hydroxy-2-hydropyrone-4,6-dicarboxylate lyase (decyclizing), EC 5.5.1.1
   2-Hydroxy-2-hydropyrone-4,6-dicarboxylate <=> 4-Carboxy-2-hydroxymuconate semialdehyde  (cytosol)

Subsystem: Benzoate degradation